One subsystem of iCHO1766 (KontoravdiLab/Bilevel-strain-design), a genome-scale metabolic model of an organism or community that the file does not name: 11 reactions and 7 genes.

1. hypothetical enyme, EC 3.1.3.74
   H2O + Pyridoxamine 5'-phosphate => phosphate + Pyridoxamine  (cytosol)
   Genes: (100764721) or (100755599)

2. pyridoxamine kinase, EC 2.7.1.35
   ATP(4-) + Pyridoxamine => H+ + ADP(3-) + Pyridoxamine 5'-phosphate  (cytosol)
   Genes: (100768396) or (100751202)

3. pyridoxamine 5'-phosphate oxidase
   O2 + H2O + Pyridoxamine 5'-phosphate <=> Ammonium + Hydrogen peroxide + Pyridoxal 5'-phosphate  (cytosol)
   Genes: 100753308

4. Pyridoxal 5-phosphate phosphatase, EC 3.1.3.74
   H2O + Pyridoxal 5'-phosphate => phosphate + Pyridoxal  (cytosol)
   Genes: (100764721) or (100755599)

5. pyridoxal dehydrogenase, EC 1.2.3.8
   O2 + H2O + Pyridoxal => Hydrogen peroxide + 4-pyridoxic acid  (cytosol)
   Genes: (100765484) or (100765774)

6. pyridoxal kinase, EC 2.7.1.35
   ATP(4-) + Pyridoxal => H+ + ADP(3-) + Pyridoxal 5'-phosphate  (cytosol)
   Genes: (100768396) or (100751202)

7. pyridoxine 5'-phosphate oxidase
   O2 + Pyridoxine 5'-phosphate <=> Hydrogen peroxide + Pyridoxal 5'-phosphate  (cytosol)
   Genes: 100753308

8. Pyridoxamine:oxygen oxidoreductase (deaminating) Vitamin B6 metabolism EC:1.4.3.5
   O2 + H2O + Pyridoxamine <=> Ammonium + Hydrogen peroxide + Pyridoxal  (cytosol)

9. Pyridoxine:oxygen oxidoreductase (deaminating) Vitamin B6 metabolism EC:1.1.3.12
   O2 + Pyridoxine <=> Hydrogen peroxide + Pyridoxal  (cytosol)

10. Pyridoxine 5-phosphate phosphatase, EC 3.1.3.74
   H2O + Pyridoxine 5'-phosphate => phosphate + Pyridoxine  (cytosol)
   Genes: (100764721) or (100755599)

11. pyridoxine kinase, EC 2.7.1.35
   ATP(4-) + Pyridoxine => H+ + ADP(3-) + Pyridoxine 5'-phosphate  (cytosol)
   Genes: (100768396) or (100751202)

Subsystem: VITAMIN B6 METABOLISM